Pathway: Metabolic pathways - Corynebacterium glutamicum ATCC 13032 (Bielefeld) (part 4 of 6)
KEGG pathway cgb01100
Organism: Corynebacterium glutamicum ATCC 13032 (Bielefeld) (Prokaryotes > Bacteria > Actinomycetota > Corynebacterium)
Genes are placed on KEGG's reference pathway by orthology. The organism may not use every step.

Methionine degradation (module M00035, partly present)
1) L-Methionine <=> S-Adenosyl-L-methionine. Orthophosphate + Diphosphate + S-Adenosyl-L-methionine <=> ATP + L-Methionine + H2O (R00177, EC 2.5.1.6). Catalysed by S-adenosylmethionine synthetase: metK (cg1806).
2) S-Adenosyl-L-methionine <=> S-Adenosyl-L-homocysteine. S-Adenosyl-L-methionine + DNA cytosine <=> S-Adenosyl-L-homocysteine + 5-Methylcytosine in DNA (R04858, EC 2.1.1.37). Catalysed by DNA (cytosine-5)-methyltransferase 1: cglIM (cg1996).
3) S-Adenosyl-L-homocysteine <=> L-Homocysteine. S-Adenosyl-L-homocysteine + H2O <=> Adenosine + L-Homocysteine (R00192, EC 3.13.2.1). Catalysed by adenosylhomocysteinase: sahH (cg0860).
4) L-Serine + L-Homocysteine <=> L-Cystathionine. Reaction R01290. No gene is listed for this step.

C1-unit interconversion, prokaryotes (module M00140, partly present)
1) Tetrahydrofolate <=> 5,10-Methylenetetrahydrofolate. 5,10-Methylenetetrahydrofolate + Glycine + H2O <=> Tetrahydrofolate + L-Serine (R00945, EC 2.1.2.1). Catalysed by glycine hydroxymethyltransferase: glyA (cg1133).
2) 5,10-Methylenetetrahydrofolate <=> 5,10-Methenyltetrahydrofolate. 5,10-Methylenetetrahydrofolate + NADP+ <=> 5,10-Methenyltetrahydrofolate + NADPH (R01220, EC 1.5.1.5). Catalysed by methylenetetrahydrofolate dehydrogenase (NADP+) / methenyltetrahydrofolate cyclohydrolase: folD (cg0750).
3) 5,10-Methenyltetrahydrofolate <=> 10-Formyltetrahydrofolate. 5,10-Methenyltetrahydrofolate + H2O <=> 10-Formyltetrahydrofolate + H+ (R01655, EC 3.5.4.9). Catalysed by methylenetetrahydrofolate dehydrogenase (NADP+) / methenyltetrahydrofolate cyclohydrolase: folD.
4) 10-Formyltetrahydrofolate <=> Tetrahydrofolate. Reaction R00943. No gene is listed for this step.

Biotin biosynthesis, pimeloyl-ACP/CoA => biotin (module M00123, partly present)
1) Pimeloyl-[acyl-carrier protein] <=> 8-Amino-7-oxononanoate. Reaction R10124. No gene is listed for this step.
2) New starting compound: Pimeloyl-CoA <=> 8-Amino-7-oxononanoate. Reaction R03210. No gene is listed for this step.
3) 8-Amino-7-oxononanoate <=> 7,8-Diaminononanoate. S-Adenosyl-L-methionine + 8-Amino-7-oxononanoate <=> S-Adenosyl-4-methylthio-2-oxobutanoate + 7,8-Diaminononanoate (R03231, EC 2.6.1.62). Catalysed by adenosylmethionine---8-amino-7-oxononanoate aminotransferase: bioA (cg2885).
4) 7,8-Diaminononanoate <=> Dethiobiotin. ATP + 7,8-Diaminononanoate + CO2 <=> ADP + Orthophosphate + Dethiobiotin (R03182, EC 6.3.3.3). Catalysed by dethiobiotin synthetase: bioD (cg2886).
5) Dethiobiotin <=> Biotin. Dethiobiotin + Sulfur donor + 2 S-Adenosyl-L-methionine + 2 e- + 2 H+ <=> Biotin + 2 L-Methionine + 2 5'-Deoxyadenosine (R01078, EC 2.8.1.6). Catalysed by biotin synthase: bioB (cg0095).

Assimilatory sulfate reduction, sulfate => H2S (module M00176, partly present)
1) Sulfate <=> Adenylyl sulfate. ATP + Sulfate <=> Diphosphate + Adenylyl sulfate (R00529, EC 2.7.7.4). Catalysed by sulfate adenylyltransferase subunit 1: cysN (cg3114); sulfate adenylyltransferase subunit 2: cysD (cg3115).
2) Adenylyl sulfate <=> 3'-Phosphoadenylyl sulfate. Reaction R00509. No gene is listed for this step.
3) 3'-Phosphoadenylyl sulfate <=> Sulfite. Thioredoxin + 3'-Phosphoadenylyl sulfate <=> Thioredoxin disulfide + Sulfite + Adenosine 3',5'-bisphosphate (R02021, EC 1.8.4.8). Catalysed by phosphoadenosine phosphosulfate reductase: cysH (cg3116).
4) Sulfite <=> Hydrogen sulfide. Hydrogen sulfide + 6 Oxidized ferredoxin + 3 H2O <=> Sulfite + 6 Reduced ferredoxin + 6 H+ (R00859, EC 1.8.7.1). Catalysed by sulfite reductase (ferredoxin): cysI (cg3118).

Denitrification, nitrate => nitrogen (module M00529, partly present)
1) Nitrate <=> Nitrite. Nitrite + Acceptor + H2O <=> Nitrate + Reduced acceptor (R00798, EC 1.7.99.-). Catalysed by nitrate reductase / nitrite oxidoreductase, alpha subunit: narG (cg1344); nitrate reductase / nitrite oxidoreductase, beta subunit: narH (cg1343); nitrate reductase gamma subunit: narI (cg1341).
2) Nitrite <=> Nitric oxide. Nitric oxide + H2O + Ferricytochrome c <=> Nitrite + Ferrocytochrome c + H+ (R00783, EC 1.7.2.1). Catalysed by nitrite reductase (NO-forming): cg3242. Alternatively: Nitric oxide + H2O + Oxidized azurin <=> Nitrite + Reduced azurin + H+ (R00785, EC 1.7.2.1). Catalysed by nitrite reductase (NO-forming): cg3242.
3) Nitric oxide <=> Nitrous oxide. Reaction R00294. No gene is listed for this step.
4) Nitrous oxide <=> Nitrogen. Reaction R02804. No gene is listed for this step.

Isoleucine biosynthesis, pyruvate => 2-oxobutanoate (module M00535, partly present)
1) Pyruvate <=> (R)-2-Methylmalate. Reaction R07399. No gene is listed for this step.
2) (R)-2-Methylmalate <=> 2-Methylmaleate. (R)-2-Methylmalate <=> 2-Methylmaleate + H2O (R03896, EC 4.2.1.35). Catalysed by 3-isopropylmalate/(R)-2-methylmalate dehydratase large subunit: leuC; 3-isopropylmalate/(R)-2-methylmalate dehydratase small subunit: leuD.
3) 2-Methylmaleate <=> D-erythro-3-Methylmalate. 2-Methylmaleate + H2O <=> D-erythro-3-Methylmalate (R03898, EC 4.2.1.35). Catalysed by 3-isopropylmalate/(R)-2-methylmalate dehydratase large subunit: leuC; 3-isopropylmalate/(R)-2-methylmalate dehydratase small subunit: leuD.
4) D-erythro-3-Methylmalate <=> 2-Oxobutanoate. 2-Oxobutanoate + CO2 + NADH + H+ <=> D-erythro-3-Methylmalate + NAD+ (R00994, EC 1.1.1.85). Catalysed by 3-isopropylmalate dehydrogenase: leuB.

Betaine degradation, bacteria, betaine => pyruvate (module M00975, partly present)
1) Betaine <=> N,N-Dimethylglycine. Reaction R13016. No gene is listed for this step.
2) N,N-Dimethylglycine <=> Sarcosine. Reaction R01564 or R01565 or R13028. No gene is listed for this step.
3) Sarcosine <=> Glycine. Sarcosine + H2O + Oxygen <=> Glycine + Formaldehyde + Hydrogen peroxide (R00610, EC 1.5.3.1). Catalysed by sarcosine oxidase: soxA' (cg1783).
4) Glycine <=> L-Serine. Reaction R00945 (glyA), as in step 1 of module M00140.
5) L-Serine <=> Pyruvate. L-Serine <=> Pyruvate + Ammonia (R00220, EC 4.3.1.17, 4.3.1.19). Catalysed by L-serine dehydratase: sdaA (cg1852); threonine dehydratase: tdcB (cg1116), ilvA (cg2334).

Acylglycerol degradation (module M00098, partly present)
1) Triacylglycerol <=> 1,2-Diacyl-sn-glycerol. Triacylglycerol + H2O <=> 1,2-Diacyl-sn-glycerol + Fatty acid (R02250, EC 3.1.1.3). Catalysed by triacylglycerol lipase: cg0109, cg0110, lip (cg1676).
2) 1,2-Diacyl-sn-glycerol <=> 1-Acylglycerol. 1,2-Diacyl-sn-glycerol + H2O <=> 1-Acylglycerol + Fatty acid (R02687, EC 3.1.1.3). Catalysed by triacylglycerol lipase: cg0109, cg0110, lip.
3) 1-Acylglycerol <=> Glycerol. Reaction R01351. No gene is listed for this step.

Glycogen degradation, glycogen => glucose-6P (module M00855, partly present)
1) Starch <=> D-Glucose 1-phosphate. Starch + Orthophosphate <=> Amylose + D-Glucose 1-phosphate (R02111, EC 2.4.1.1). Catalysed by glycogen phosphorylase: glgP1 (cg1479), glgP2 (cg2289); 4-alpha-glucanotransferase: malQ (cg2523).
2) D-Glucose 1-phosphate <=> D-Glucose 6-phosphate (R08639, EC 5.4.2.2). Catalysed by phosphoglucomutase: pgm.

Guanine ribonucleotide degradation, GMP => Urate (module M00959, partly present)
1) GMP <=> Guanosine. GMP + H2O <=> Guanosine + Orthophosphate (R01227, EC 3.1.3.5). Catalysed by 5'-nucleotidase: cg0034, cg0035, cg0397; 5'-nucleotidase: nagD.
2) Guanosine <=> Guanine. Guanosine + Orthophosphate <=> Guanine + alpha-D-Ribose 1-phosphate (R02147, EC 2.4.2.1). Catalysed by purine-nucleoside/S-methyl-5'-thioadenosine phosphorylase / adenosine deaminase: cg2365.
3) Guanine <=> Xanthine. Reaction R01676. No gene is listed for this step.
4) Xanthine <=> Urate. Reaction R02103 or R02107. No gene is listed for this step.

Further reactions
  3-Oxohexanoyl-CoA <=> Butanoyl-CoA + Acetyl-CoA. Acetyl-CoA + Butanoyl-CoA <=> CoA + 3-Oxohexanoyl-CoA (R01177, EC 2.3.1.9). Catalysed by acetyl-CoA C-acetyltransferase: pcaF (cg2625).
  Acetoacetyl-CoA <=> Acetyl-CoA. 2 Acetyl-CoA <=> CoA + Acetoacetyl-CoA (R00238, EC 2.3.1.9). Catalysed by acetyl-CoA C-acetyltransferase: pcaF.
  3-Oxopropanoate <=> 3-Hydroxypropanoate. 3-Hydroxypropanoate + NADP+ <=> 3-Oxopropanoate + NADPH + H+ (R09289, EC 1.1.1.-). Catalysed by 3-hydroxypropanoate dehydrogenase: cg3344.
  Propenoyl-CoA <=> Propanoyl-CoA. Propanoyl-CoA + NADP+ <=> Propenoyl-CoA + NADPH + H+ (R00919, EC 1.3.1.-). Catalysed by acrylyl-CoA reductase (NADPH): cg2795.
  Catechol <=> 2-Hydroxymuconate semialdehyde. Catechol + Oxygen <=> 2-Hydroxymuconate semialdehyde (R00816, EC 1.13.11.2). Catalysed by catechol 2,3-dioxygenase: cg2290.
  4-Methylcatechol <=> 2-Hydroxy-5-methyl-cis,cis-muconic semialdehyde. 4-Methylcatechol + Oxygen <=> 2-Hydroxy-5-methyl-cis,cis-muconic semialdehyde (R05295, EC 1.13.11.2). Catalysed by catechol 2,3-dioxygenase: cg2290.
  (2S)-Ethylmalonyl-CoA <=> (2R)-Ethylmalonyl-CoA (R09979, EC 5.1.99.1). Catalysed by methylmalonyl-CoA/ethylmalonyl-CoA epimerase: cg1373.
  2-Oxoglutarate <=> L-Glutamate. L-Glutamate + NADP+ + H2O <=> 2-Oxoglutarate + Ammonia + NADPH + H+ (R00248, EC 1.4.1.13, 1.4.1.4). Catalysed by glutamate dehydrogenase (NADP+): gdh (cg2280); glutamate synthase (NADPH) large chain: gltB (cg0229); glutamate synthase (NADPH) small chain: gltD (cg0230).
  D-Erythrose 4-phosphate + Glycerone phosphate <=> Sedoheptulose 1,7-bisphosphate. Sedoheptulose 1,7-bisphosphate <=> Glycerone phosphate + D-Erythrose 4-phosphate (R01829, EC 4.1.2.13). Catalysed by fructose-bisphosphate aldolase, class II: fda.
  S-Adenosylmethioninamine <=> 5'-Methylthioadenosine. S-Adenosylmethioninamine + Putrescine <=> 5'-Methylthioadenosine + Spermidine (R01920, EC 2.5.1.16). Catalysed by spermidine synthase: speE (cg2990).
  5'-Methylthioadenosine <=> 5-Methylthio-D-ribose. 5'-Methylthioadenosine + H2O <=> Adenine + 5-Methylthio-D-ribose (R01401, EC 3.2.2.9). Catalysed by adenosylhomocysteine nucleosidase: cg3102.
  5'-Methylthioadenosine <=> S-Methyl-5-thio-D-ribose 1-phosphate. 5'-Methylthioadenosine + Orthophosphate <=> Adenine + S-Methyl-5-thio-D-ribose 1-phosphate (R01402, EC 2.4.2.28). Catalysed by purine-nucleoside/S-methyl-5'-thioadenosine phosphorylase / adenosine deaminase: cg2365.
  Uroporphyrinogen III <=> Precorrin 2. 2 S-Adenosyl-L-methionine + Uroporphyrinogen III <=> 2 S-Adenosyl-L-homocysteine + Precorrin 2 (R03194, EC 2.1.1.107). Catalysed by uroporphyrin-III C-methyltransferase: cobA (cg2189); uroporphyrinogen III methyltransferase / synthase: hemD.
  Sirohydrochlorin <=> Cobalt-sirohydrochlorin. Sirohydrochlorin + Cobalt ion <=> Cobalt-sirohydrochlorin + 2 H+ (R05807, EC 4.99.1.3). Catalysed by sirohydrochlorin cobaltochelatase: cg3113.
  Cobalt-dihydro-precorrin 6 <=> Cobalt-precorrin 7. Cobalt-dihydro-precorrin 6 + S-Adenosyl-L-methionine <=> Cobalt-precorrin 7 + S-Adenosyl-L-homocysteine + CO2 (R07774, EC 2.1.1.196). Catalysed by precorrin-6B C5,15-methyltransferase / cobalt-precorrin-6B C5,C15-methyltransferase: cobL (cg1678).
  Cobalt-precorrin 7 <=> Cobalt-precorrin 8. Cobalt-precorrin 7 + S-Adenosyl-L-methionine <=> Cobalt-precorrin 8 + S-Adenosyl-L-homocysteine (R07775, EC 2.1.1.289). Catalysed by precorrin-6B C5,15-methyltransferase / cobalt-precorrin-6B C5,C15-methyltransferase: cobL.
  Dolichyl phosphate D-mannose + [Protein]-L-serine <=> (Man)1 (Ser/Thr)1. Dolichyl phosphate D-mannose + [Protein]-L-serine <=> Dolichyl phosphate + G13027 (R07620, EC 2.4.1.109). Catalysed by dolichyl-phosphate-mannose-protein mannosyltransferase: cg1014.
  5-Aminopentanoate <=> 5-Oxopentanoate. 5-Aminopentanoate + 2-Oxoglutarate <=> 5-Oxopentanoate + L-Glutamate (R02274, EC 2.6.1.48). Catalysed by 4-aminobutyrate aminotransferase / (S)-3-amino-2-methylpropionate transaminase / 5-aminovalerate transaminase: gabT.
  5-Oxopentanoate <=> Glutarate. 5-Oxopentanoate + NAD+ + H2O <=> Glutarate + NADH + H+ (R02401, EC 1.2.1.20). Catalysed by succinate-semialdehyde dehydrogenase / glutarate-semialdehyde dehydrogenase: gabD3, gabD2, gabD1.
  Glutaryl-CoA <=> Crotonoyl-CoA. Glutaryl-CoA + Electron-transferring flavoprotein <=> Crotonoyl-CoA + Reduced electron-transferring flavoprotein + CO2 (R02488, EC 1.3.8.6). Catalysed by glutaryl-CoA dehydrogenase: fadE (cg0346).
  Precorrin 3A <=> Precorrin 3B. Precorrin 3A + Oxygen + NADH + H+ <=> Precorrin 3B + NAD+ + H2O (R05217, EC 1.14.13.83). Catalysed by precorrin-3B synthase: cobG (cg1677).
  Precorrin 6Y <=> Precorrin 8X. 2 S-Adenosyl-L-methionine + Precorrin 6Y <=> 2 S-Adenosyl-L-homocysteine + Precorrin 8X + CO2 (R05149, EC 2.1.1.132). Catalysed by precorrin-6B C5,15-methyltransferase / cobalt-precorrin-6B C5,C15-methyltransferase: cobL.
  D-Glycerate <=> 2-Phospho-D-glycerate. D-Glycerate + ATP <=> 2-Phospho-D-glycerate + ADP (R08572, EC 2.7.1.165). Catalysed by glycerate 2-kinase: glxK (cg2282).
  2-Phosphoglycolate <=> Glycolate. 2-Phosphoglycolate + H2O <=> Glycolate + Orthophosphate (R01334, EC 3.1.3.18). Catalysed by phosphoglycolate phosphatase: pgp2 (cg2458).
  Glycine <=> Ammonia. Glycine + Tetrahydrofolate + NAD+ <=> 5,10-Methylenetetrahydrofolate + Ammonia + CO2 + NADH + H+ (R01221, EC 1.4.1.27). Catalysed by dihydrolipoyl dehydrogenase: lpd.
  3-Ketoglutaryl-[acp] methyl ester <=> 3-Hydroxyglutaryl-[acp] methyl ester. 3-Ketoglutaryl-[acp] methyl ester + NADPH + H+ <=> 3-Hydroxyglutaryl-[acp] methyl ester + NADP+ (R10116, EC 1.1.1.100). Catalysed by 3-oxoacyl-[acyl-carrier protein] reductase: cg0825.
  3-Ketopimeloyl-[acp] methyl ester <=> 3-Hydroxypimeloyl-[acp] methyl ester. 3-Ketopimeloyl-[acp] methyl ester + NADPH + H+ <=> 3-Hydroxypimeloyl-[acp] methyl ester + NADP+ (R10120, EC 1.1.1.100). Catalysed by 3-oxoacyl-[acyl-carrier protein] reductase: cg0825.
  2-Methoxy-6-all-trans-polyprenyl-1,4-benzoquinol <=> 5-Methoxy-2-methyl-3-(all-trans-polyprenyl)benzene-1,4-diol. S-Adenosyl-L-methionine + 2-Methoxy-6-all-trans-polyprenyl-1,4-benzoquinol <=> S-Adenosyl-L-homocysteine + 5-Methoxy-2-methyl-3-(all-trans-polyprenyl)benzene-1,4-diol (R09737, EC 2.1.1.201). Catalysed by demethylmenaquinone methyltransferase / 2-methoxy-6-polyprenyl-1,4-benzoquinol methylase: ubiE.
  UDP-glucose <=> UDP-glucuronate. UDP-glucose + H2O + 2 NAD+ <=> UDP-glucuronate + 2 NADH + 2 H+ (R00286, EC 1.1.1.22). Catalysed by UDPglucose 6-dehydrogenase: udgA1 (cg0435), udgA2 (cg3154).
  D-Xylulose <=> D-Xylulose 5-phosphate. ATP + D-Xylulose <=> ADP + D-Xylulose 5-phosphate (R01639, EC 2.7.1.17). Catalysed by xylulokinase: xylB (cg0147).
  trans-Cinnamate <=> cis-3-(3-Carboxyethenyl)-3,5-cyclohexadiene-1,2-diol. trans-Cinnamate + Oxygen + NADH + H+ <=> cis-3-(3-Carboxyethenyl)-3,5-cyclohexadiene-1,2-diol + NAD+ (R06783, EC 1.14.12.19). Catalysed by 3-phenylpropionate/trans-cinnamate dioxygenase ferredoxin reductase component: cg0639, cg2999.
  L-Leucine <=> 4-Methyl-2-oxopentanoate. L-Leucine + 2-Oxoglutarate <=> 4-Methyl-2-oxopentanoate + L-Glutamate (R01090, EC 2.6.1.42). Catalysed by branched-chain amino acid aminotransferase: ilvE.
  Pyruvate <=> L-Alanine. L-Alanine + 2-Oxoglutarate <=> Pyruvate + L-Glutamate (R00258, EC 2.6.1.2). Catalysed by alanine-synthesizing transaminase: cg3149.
  Anthraniloyl-CoA <=> 2-Methylquinolin-4-ol. Anthraniloyl-CoA + 2 Malonyl-CoA <=> 2-Methylquinolin-4-ol + 3 CO2 + 3 CoA (R12049, EC 2.3.1.-). Catalysed by acyl carrier protein: acpM (cg2473).
  Indoleglycerol phosphate <=> Indole. Indoleglycerol phosphate <=> Indole + D-Glyceraldehyde 3-phosphate (R02340, EC 4.2.1.20). Catalysed by tryptophan synthase alpha chain: trpA; tryptophan synthase beta chain: trpB.
  L-2-Amino-6-oxoheptanedioate <=> meso-2,6-Diaminoheptanedioate. meso-2,6-Diaminoheptanedioate + NADP+ + H2O <=> L-2-Amino-6-oxoheptanedioate + Ammonia + NADPH + H+ (R02755, EC 1.4.1.16). Catalysed by diaminopimelate dehydrogenase: ddh (cg2900).
  5,10-Methylenetetrahydrofolate <=> 5-Methyltetrahydrofolate. 5-Methyltetrahydrofolate + NAD+ <=> 5,10-Methylenetetrahydrofolate + NADH + H+ (R07168, EC 1.5.1.54). Catalysed by methylenetetrahydrofolate reductase (NADH): metF (cg2383).
  2-Oxo-3-hydroxy-4-phosphobutanoate <=> O-Phospho-4-hydroxy-L-threonine. O-Phospho-4-hydroxy-L-threonine + 2-Oxoglutarate <=> 2-Oxo-3-hydroxy-4-phosphobutanoate + L-Glutamate (R05085, EC 2.6.1.52). Catalysed by phosphoserine aminotransferase: serC.
  O-Phospho-L-serine <=> N-[(2S)-2-Amino-2-carboxyethyl]-L-glutamate. O-Phospho-L-serine + L-Glutamate <=> N-[(2S)-2-Amino-2-carboxyethyl]-L-glutamate + Orthophosphate (R11705, EC 2.5.1.140). Catalysed by N-(2-amino-2-carboxyethyl)-L-glutamate synthase: cg2344.
  Thiamin monophosphate <=> Thiamine. Thiamin monophosphate + H2O <=> Thiamine + Orthophosphate (R02135, EC 3.1.3.1, 3.1.3.100). Catalysed by alkaline phosphatase: phoB; ribosome biogenesis GTPase / thiamine phosphate phosphatase: cg0872.
  2-trans,6-trans-Farnesal <=> Farnesoic acid. 2-trans,6-trans-Farnesal + NAD+ + H2O <=> Farnesoic acid + NADH + H+ (R08146, EC 1.2.1.3). Catalysed by aldehyde dehydrogenase (NAD+): betB (cg0637), xylC (cg2953).
  L-Threonine <=> 2-Oxobutanoate. L-Threonine <=> 2-Oxobutanoate + Ammonia (R00996, EC 4.3.1.19). Catalysed by threonine dehydratase: tdcB, ilvA.
  S-Adenosyl-L-homocysteine <=> S-Ribosyl-L-homocysteine. S-Adenosyl-L-homocysteine + H2O <=> S-Ribosyl-L-homocysteine + Adenine (R00194, EC 3.2.2.9). Catalysed by adenosylhomocysteine nucleosidase: cg3102.
  Ammonia <=> L-Glutamine. ATP + L-Glutamate + Ammonia <=> ADP + Orthophosphate + L-Glutamine (R00253, EC 6.3.1.2). Catalysed by glutamine synthetase: glnA (cg2429), glnA2 (cg2447).
  (2R)-3-Sulfolactate <=> 3-Sulfopyruvate. (2R)-3-Sulfolactate + NAD+ <=> 3-Sulfopyruvate + NADH + H+ (R07136, EC 1.1.1.37). Catalysed by malate dehydrogenase: mdh.
  D-Glucuronate <=> D-Fructuronate (R01482, EC 5.3.1.12). Catalysed by glucuronate isomerase: uxaC (cg2731).
  3-Oxopropanoate <=> Acetyl-CoA. 3-Oxopropanoate + CoA + NAD+ <=> Acetyl-CoA + CO2 + NADH + H+ (R00705, EC 1.2.1.18, 1.2.1.27). Catalysed by malonate-semialdehyde dehydrogenase (acetylating) / methylmalonate-semialdehyde dehydrogenase: msmA (cg0199), cg0635.
  3-Oxopropanoate <=> Acetyl-CoA. 3-Oxopropanoate + CoA + NADP+ <=> Acetyl-CoA + CO2 + NADPH + H+ (R00706, EC 1.2.1.18). Catalysed by malonate-semialdehyde dehydrogenase (acetylating) / methylmalonate-semialdehyde dehydrogenase: msmA, cg0635.
  O-Phospho-L-homoserine <=> L-Threonine. O-Phospho-L-homoserine + H2O <=> L-Threonine + Orthophosphate (R01466, EC 4.2.3.1). Catalysed by threonine synthase: thrC (cg2437).
  Ascorbate <=> L-Ascorbate 6-phosphate. Protein N(pi)-phospho-L-histidine + Ascorbate <=> Protein histidine + L-Ascorbate 6-phosphate (R07671, EC 2.7.1.194). Catalysed by ascorbate PTS system EIIA or EIIAB component: rmpA (cg3366); ascorbate PTS system EIIC component: rmpC (cg3365).
  D-Galacturonate <=> D-Tagaturonate (R01983, EC 5.3.1.12). Catalysed by glucuronate isomerase: uxaC.
  3-Aminopropanal <=> beta-Alanine. 3-Aminopropanal + NAD+ + H2O <=> beta-Alanine + NADH + H+ (R00904, EC 1.2.1.3). Catalysed by aldehyde dehydrogenase (NAD+): betB, xylC.
  8-Amino-7-(carboxyamino)nonanoate <=> Dethiobiotin. 8-Amino-7-(carboxyamino)nonanoate + ATP <=> Dethiobiotin + ADP + Orthophosphate (R12934, EC 6.3.3.3). Catalysed by dethiobiotin synthetase: bioD.
  L-Glutamate + L-Cysteine <=> gamma-L-Glutamyl-L-cysteine. ATP + L-Glutamate + L-Cysteine <=> ADP + Orthophosphate + gamma-L-Glutamyl-L-cysteine (R00894, EC 6.3.2.2). Catalysed by glutamate---cysteine ligase / carboxylate-amine ligase: cg3031.
  UDP-N-acetyl-2-amino-2-deoxy-D-glucuronate <=> UDP-2-acetamido-2-deoxy-alpha-D-ribo-hex-3-uluronate. UDP-N-acetyl-2-amino-2-deoxy-D-glucuronate + NAD+ <=> UDP-2-acetamido-2-deoxy-alpha-D-ribo-hex-3-uluronate + NADH + H+ (R10140, EC 1.1.1.335). Catalysed by UDP-N-acetyl-2-amino-2-deoxyglucuronate dehydrogenase: cg2918.
  1D-myo-Inositol 3-phosphate <=> myo-Inositol. 1D-myo-Inositol 3-phosphate + H2O <=> myo-Inositol + Orthophosphate (R01187, EC 3.1.3.25). Catalysed by myo-inositol-1(or 4)-monophosphatase: suhB (cg2090), impA (cg2298).
  N4-Acetylaminobutanal <=> 4-Acetamidobutanoate. N4-Acetylaminobutanal + NAD+ + H2O <=> 4-Acetamidobutanoate + NADH + H+ (R05050, EC 1.2.1.3). Catalysed by aldehyde dehydrogenase (NAD+): betB, xylC.
  Dihydrolipoylprotein <=> Lipoylprotein. Dihydrolipoylprotein + NAD+ <=> Lipoylprotein + NADH + H+ (R03815, EC 1.8.1.4). Catalysed by dihydrolipoyl dehydrogenase: lpd.
  alpha-D-Galactose <=> alpha-D-Galactose 1-phosphate. ATP + alpha-D-Galactose <=> ADP + alpha-D-Galactose 1-phosphate (R01092, EC 2.7.1.6). Catalysed by galactokinase: cg2452.
  1-Acyl-sn-glycerol 3-phosphate <=> Phosphatidate. Phosphatidate + CoA <=> 1-Acyl-sn-glycerol 3-phosphate + Acyl-CoA (R02241, EC 2.3.1.51). Catalysed by 1-acyl-sn-glycerol-3-phosphate acyltransferase: plsC (cg2398).
  1,2-Diacyl-sn-glycerol <=> Triacylglycerol. Triacylglycerol + CoA <=> 1,2-Diacyl-sn-glycerol + Acyl-CoA (R02251, EC 2.3.1.20). Catalysed by diacylglycerol O-acyltransferase / trehalose O-mycolyltransferase / mycolyltransferase Ag85: cmt2.
  2,5-Dioxopentanoate <=> 2-Oxoglutarate. 2,5-Dioxopentanoate + NADP+ + H2O <=> 2-Oxoglutarate + NADPH + H+ (R00264, EC 1.2.1.26, 1.2.1.3). Catalysed by aldehyde dehydrogenase (NAD+): betB, xylC; 2,5-dioxopentanoate dehydrogenase: cg0535.
  (S)-1-Pyrroline-5-carboxylate <=> L-Proline. L-Proline + NAD+ <=> (S)-1-Pyrroline-5-carboxylate + NADH + H+ (R01248, EC 1.5.1.2). Catalysed by pyrroline-5-carboxylate reductase: proC.
  Phosphatidate <=> CDP-diacylglycerol. CTP + Phosphatidate <=> Diphosphate + CDP-diacylglycerol (R01799, EC 2.7.7.41). Catalysed by phosphatidate cytidylyltransferase: cdsA (cg2216).
  L-Arogenate <=> L-Phenylalanine. L-Arogenate <=> L-Phenylalanine + H2O + CO2 (R00691, EC 4.2.1.51). Catalysed by prephenate dehydratase: pheA.
  Nitrate <=> Nitrite. Nitrate + Hydroquinone <=> Nitrite + Quinone + H2O (R09497, EC 1.7.5.1). Catalysed by nitrate reductase / nitrite oxidoreductase, alpha subunit: narG; nitrate reductase / nitrite oxidoreductase, beta subunit: narH; nitrate reductase gamma subunit: narI.
  Hexadecanoic acid <=> Palmitoyl-CoA. ATP + Hexadecanoic acid + CoA <=> AMP + Palmitoyl-CoA + Diphosphate (R01280, EC 6.2.1.3). Catalysed by long-chain-fatty-acid---CoA ligase: fadD5 (cg0480), fadD15 (cg2521).
  D-Ribose 5-phosphate <=> 5-Phospho-alpha-D-ribose 1-diphosphate. ATP + D-Ribose 5-phosphate <=> AMP + 5-Phospho-alpha-D-ribose 1-diphosphate (R01049, EC 2.7.6.1). Catalysed by ribose-phosphate pyrophosphokinase: prsA (cg1075).
  D-Ribose 5-phosphate + D-Glyceraldehyde 3-phosphate + L-Glutamine <=> Pyridoxal phosphate. D-Ribose 5-phosphate + D-Glyceraldehyde 3-phosphate + L-Glutamine <=> Pyridoxal phosphate + L-Glutamate + 3 H2O + Orthophosphate (R10089, EC 4.3.3.6). Catalysed by pyridoxal 5'-phosphate synthase pdxS subunit: cg0898; pyridoxal 5'-phosphate synthase pdxT subunit: cg0899.
  2-Oxoadipate <=> Glutaryl-CoA. 2-Oxoadipate + CoA + NAD+ <=> Glutaryl-CoA + CO2 + NADH + H+ (R01933, EC 1.2.1.-). Catalysed by dihydrolipoyl dehydrogenase: lpd.
  3-Dehydroshikimate <=> 3,4-Dihydroxybenzoate. 3-Dehydroshikimate <=> 3,4-Dihydroxybenzoate + H2O (R01627, EC 4.2.1.118). Catalysed by 3-dehydroshikimate dehydratase: cg0502.
  Malonyl-[acyl-carrier protein] + Hexadecanoyl-[acp] <=> 3-Oxostearoyl-[acp]. Hexadecanoyl-[acp] + Malonyl-[acyl-carrier protein] <=> 3-Oxostearoyl-[acp] + Acyl-carrier protein + CO2 (R07762, EC 2.3.1.-). Catalysed by fatty acid synthase, bacteria type: fas-IB, fas-IA.
  3-Oxostearoyl-[acp] <=> (3R)-3-Hydroxyoctadecanoyl-[acyl-carrier protein]. 3-Oxostearoyl-[acp] + NADPH + H+ <=> (3R)-3-Hydroxyoctadecanoyl-[acyl-carrier protein] + NADP+ (R07763, EC 1.1.1.100, 2.3.1.-). Catalysed by 3-oxoacyl-[acyl-carrier protein] reductase: cg0825; fatty acid synthase, bacteria type: fas-IB, fas-IA.
  (3R)-3-Hydroxyoctadecanoyl-[acyl-carrier protein] <=> (2E)-Octadecenoyl-[acp]. (3R)-3-Hydroxyoctadecanoyl-[acyl-carrier protein] <=> (2E)-Octadecenoyl-[acp] + H2O (R07764, EC 2.3.1.-). Catalysed by fatty acid synthase, bacteria type: fas-IB, fas-IA.
  (2E)-Octadecenoyl-[acp] <=> Octadecanoyl-[acyl-carrier protein]. (2E)-Octadecenoyl-[acp] + NADH + H+ <=> Octadecanoyl-[acyl-carrier protein] + NAD+ (R07765, EC 2.3.1.-). Catalysed by fatty acid synthase, bacteria type: fas-IB, fas-IA.
  Octanoic acid <=> [Lipoyl-carrier protein E2]-N6-octanoyl-L-lysine. ATP + Octanoic acid + Lipoyl-carrier protein E2 <=> [Lipoyl-carrier protein E2]-N6-octanoyl-L-lysine + AMP + Diphosphate (R12429, EC 6.3.1.20). Catalysed by lipoate---protein ligase: lplA (cg1222).
  Retinol <=> Retinal. Retinol + NAD+ <=> Retinal + NADH + H+ (R02124, EC 1.1.1.1). Catalysed by alcohol dehydrogenase: cg0273; alcohol dehydrogenase, propanol-preferring: adhA (cg3107).
  CoA <=> Acyl-carrier protein. CoA + Apo-[acyl-carrier protein] <=> Adenosine 3',5'-bisphosphate + Acyl-carrier protein (R01625, EC 2.7.8.7). Catalysed by holo-[acyl-carrier protein] synthase: ppt1 (cg2738); enterobactin synthetase component D / holo-[acyl-carrier protein] synthase: pptA (cg2171).
  Acyl-carrier protein <=> Pantetheine 4'-phosphate. Acyl-carrier protein + H2O <=> Pantetheine 4'-phosphate + Apo-[acyl-carrier protein] (R01623, EC 3.1.4.14). Catalysed by [acyl-carrier-protein] phosphodiesterase: cg2172.
  Hexadecanoyl-[acp] <=> Palmitoyl-CoA. Hexadecanoyl-[acp] + CoA <=> Palmitoyl-CoA + Acyl-carrier protein (R10700, EC 2.3.1.-). Catalysed by fatty acid synthase, bacteria type: fas-IB, fas-IA.
  Acetoacetyl-CoA <=> Acetoacetate. Succinyl-CoA + Acetoacetate <=> Succinate + Acetoacetyl-CoA (R00410, EC 2.8.3.5). Catalysed by 3-oxoacid CoA-transferase subunit A: scoA (cg2623); 3-oxoacid CoA-transferase subunit B: scoB (cg2622).
  3-Oxopropanoate <=> beta-Alanine. beta-Alanine + 2-Oxoglutarate <=> 3-Oxopropanoate + L-Glutamate (R00908, EC 2.6.1.19, 2.6.1.55). Catalysed by 4-aminobutyrate aminotransferase / (S)-3-amino-2-methylpropionate transaminase / 5-aminovalerate transaminase: gabT; taurine---2-oxoglutarate transaminase: cg2680.
  Propanoyl-CoA <=> Propanoyl phosphate. Propanoyl-CoA + Orthophosphate <=> Propanoyl phosphate + CoA (R00921, EC 2.3.1.8). Catalysed by phosphate acetyltransferase: pta.
  2-Chloro-3-oxoadipate <=> 2,5-Dichloro-4-oxohex-2-enedioate. 2,5-Dichloro-4-oxohex-2-enedioate + 2 NADH + 2 H+ <=> 2-Chloro-3-oxoadipate + Hydrochloric acid + 2 NAD+ (R06848, EC 1.3.1.32). Catalysed by maleylacetate reductase: tfdF (cg1310), tcbF (cg3386).
  Fumarate <=> L-Aspartate. L-Aspartate <=> Fumarate + Ammonia (R00490, EC 4.3.1.1). Catalysed by aspartate ammonia-lyase: aspA (cg1697).
  L-Glutamate <=> L-Glutamine. L-Glutamine + H2O <=> L-Glutamate + Ammonia (R00256, EC 3.5.1.2, 6.3.5.5). Catalysed by glutaminase: glsK (cg2728); carbamoyl-phosphate synthase large subunit: carB; carbamoyl-phosphate synthase small subunit: carA; phosphoribosylformylglycinamidine synthase subunit PurQ / glutaminase: purQ.
  L-Glutamate <=> D-Glutamate (R00260, EC 5.1.1.3). Catalysed by glutamate racemase: murI (cg2762).
  2-Oxoglutarate <=> L-Glutamate. 2 L-Glutamate + NADP+ <=> L-Glutamine + 2-Oxoglutarate + NADPH + H+ (R00114, EC 1.4.1.13). Catalysed by glutamate synthase (NADPH) large chain: gltB; glutamate synthase (NADPH) small chain: gltD.
  L-Glutamate <=> (S)-1-Pyrroline-5-carboxylate. (S)-1-Pyrroline-5-carboxylate + NAD+ + 2 H2O <=> L-Glutamate + NADH + H+ (R00707, EC 1.2.1.88). Catalysed by RHH-type transcriptional regulator, proline utilization regulon repressor / proline dehydrogenase / delta 1-pyrroline-5-carboxylate dehydrogenase: putA.
  L-erythro-4-Hydroxyglutamate <=> L-1-Pyrroline-3-hydroxy-5-carboxylate. L-1-Pyrroline-3-hydroxy-5-carboxylate + NAD+ + 2 H2O <=> L-erythro-4-Hydroxyglutamate + NADH + H+ (R04444, EC 1.2.1.88). Catalysed by RHH-type transcriptional regulator, proline utilization regulon repressor / proline dehydrogenase / delta 1-pyrroline-5-carboxylate dehydrogenase: putA.
  L-erythro-4-Hydroxyglutamate <=> L-1-Pyrroline-3-hydroxy-5-carboxylate. L-1-Pyrroline-3-hydroxy-5-carboxylate + NADP+ + 2 H2O <=> L-erythro-4-Hydroxyglutamate + NADPH + H+ (R04445, EC 1.2.1.88). Catalysed by RHH-type transcriptional regulator, proline utilization regulon repressor / proline dehydrogenase / delta 1-pyrroline-5-carboxylate dehydrogenase: putA.
  L-erythro-4-Hydroxyglutamate <=> L-4-Hydroxyglutamate semialdehyde. L-erythro-4-Hydroxyglutamate + NADH + H+ <=> L-4-Hydroxyglutamate semialdehyde + NAD+ + H2O (R05051, EC 1.2.1.88). Catalysed by RHH-type transcriptional regulator, proline utilization regulon repressor / proline dehydrogenase / delta 1-pyrroline-5-carboxylate dehydrogenase: putA.
  Pyridoxine <=> Pyridoxine phosphate. ATP + Pyridoxine <=> ADP + Pyridoxine phosphate (R01909, EC 2.7.1.35). Catalysed by pyridoxine kinase: pdxK (cg1041), 'thiD2 (cg3400), thiD2 (cg3409).
  Hydroxypyruvate <=> 2-Hydroxy-3-oxopropanoate (R01394, EC 5.3.1.22). Catalysed by hydroxypyruvate isomerase: gip (cg2312).
  Pyruvate <=> (S)-Lactate. (S)-Lactate + 2 Ferricytochrome c <=> Pyruvate + 2 Ferrocytochrome c + 2 H+ (R00196, EC 1.1.2.3). Catalysed by L-lactate dehydrogenase (cytochrome): lldA (cg3227).
  Acetaldehyde <=> Acetate. Acetaldehyde + NAD+ + H2O <=> Acetate + NADH + H+ (R00710, EC 1.2.1.3). Catalysed by aldehyde dehydrogenase (NAD+): betB, xylC.
  Acetaldehyde <=> Acetate. Acetaldehyde + NADP+ + H2O <=> Acetate + NADPH + H+ (R00711, EC 1.2.1.-). Catalysed by aldehyde dehydrogenase: cg3096.
  Acetyl phosphate <=> Acetate. Acetyl phosphate + H2O <=> Acetate + Orthophosphate (R00317, EC 3.6.1.7). Catalysed by acylphosphatase: cg2266.
  Pyruvate <=> Acetyl-CoA. Pyruvate + CoA + NAD+ <=> Acetyl-CoA + CO2 + NADH + H+ (R00209, EC 1.2.1.104). Catalysed by pyruvate dehydrogenase E1 component: aceE (cg2466); dihydrolipoyl dehydrogenase: lpd; pyruvate dehydrogenase E2 component (dihydrolipoyllysine-residue acetyltransferase): sucB (cg2421).
  Pyruvate <=> (S)-Lactate. (S)-Lactate + NAD+ <=> Pyruvate + NADH + H+ (R00703, EC 1.1.1.27). Catalysed by L-lactate dehydrogenase: ldh (cg3219).
  Pyruvate <=> (R)-Lactate. (R)-Lactate + NAD+ <=> Pyruvate + NADH + H+ (R00704, EC 1.1.1.28). Catalysed by D-lactate dehydrogenase (quinone): dld (cg1027).
  Pyruvate <=> L-Cysteine. L-Cysteine + H2O <=> Hydrogen sulfide + Pyruvate + Ammonia (R00782, EC 4.4.1.13). Catalysed by cysteine-S-conjugate beta-lyase: aecD.
  L-Cystine <=> Thiocysteine. L-Cystine + H2O <=> Pyruvate + Ammonia + Thiocysteine (R02408, EC 4.4.1.13). Catalysed by cysteine-S-conjugate beta-lyase: aecD.
  D-Alanine <=> D-Alanyl-D-alanine. ATP + 2 D-Alanine <=> ADP + Orthophosphate + D-Alanyl-D-alanine (R01150, EC 6.3.2.4). Catalysed by D-alanine-D-alanine ligase: ddlA (cg1493).
  Pyruvate <=> Mercaptopyruvate. Mercaptopyruvate + Thioredoxin <=> Hydrogen sulfide + Pyruvate + Thioredoxin disulfide (R03105, EC 2.8.1.2). Catalysed by thiosulfate/3-mercaptopyruvate sulfurtransferase: thtR (cg0803), sseA2 (cg1613), sseA1 (cg3073).
